sMtb2.0 (guisantagui/thesisRepo): Arginine and proline metabolism
Organism: Mycobacterium tuberculosis H37Rv
13 reactions and 14 genes.

1. ARGH, EC 4.3.2.1
   N-(L-Arginino)succinate -> L-Arginine + Fumarate  (cytoplasm)
   Genes: argH

2. ARCA, EC 3.5.3.6
   L-Arginine + H2O -> L-Citrulline + NH3  (cytoplasm)
   Genes: arcA

3. PROC2, EC 1.5.1.2
   H+ + NADPH + (S)-1-Pyrroline-5-carboxylate <-> NADP+ + L-Proline  (cytoplasm)
   Genes: proC

4. P5C, EC 1.5.99.8
   FAD + L-Proline -> FADH2 + (S)-1-Pyrroline-5-carboxylate  (cytoplasm)
   Genes: Rv1188

5. PROA, EC 1.2.1.41
   L-Glutamyl 5-phosphate + H+ + NADPH -> L-Glutamate 5-semialdehyde + NADP+ + Orthophosphate  (cytoplasm)
   Genes: proA

6. PROB, EC 2.7.2.11
   ATP + L-Glutamate -> ADP + L-Glutamyl 5-phosphate  (cytoplasm)
   Genes: proB

7. ARGD1, EC 2.6.1.11
   L-Glutamate + N-Acetyl-L-glutamate 5-semialdehyde -> 2-Oxoglutarate + N-Acetylornithine  (cytoplasm)
   Genes: argD

8. ROCD, EC 2.6.1.13
   2-Oxoglutarate + L-Ornithine -> L-Glutamate 5-semialdehyde + L-Glutamate  (cytoplasm)
   Genes: Rv2321c or Rv2322c

9. ARGJ, EC 2.3.1.35
   L-Glutamate + N-Acetylornithine <-> N-Acetyl-L-glutamate + L-Ornithine  (cytoplasm)
   Genes: argJ

10. ARGB, EC 2.7.2.8
   ATP + N-Acetyl-L-glutamate -> ADP + N-Acetyl-L-glutamate 5-phosphate  (cytoplasm)
   Genes: argB

11. ARGC, EC 1.2.1.38
   H+ + NADPH + N-Acetyl-L-glutamate 5-phosphate -> NADP+ + N-Acetyl-L-glutamate 5-semialdehyde + Orthophosphate  (cytoplasm)
   Genes: argC

12. ARGA, EC 2.3.1.1
   Acetyl-CoA + L-Glutamate <-> CoA + N-Acetyl-L-glutamate  (cytoplasm)
   Genes: argA

13. ARGF, EC 2.1.3.3
   Carbamoyl phosphate + L-Ornithine -> L-Citrulline + Orthophosphate  (cytoplasm)
   Genes: argF

Genes: proC, Rv1188, proA, proB, argD, argB, argJ, Rv2321c, Rv2322c, argF, argC, argH, argA, arcA